Xenobiotics metabolism in Escherichia coli H591
Subsystem of AGORA2 Escherichia coli H591, a genome-scale metabolic model of Escherichia coli H591, version 2.01. It holds 36 reactions and 40 genes.

1. 2-Aryl-2-methylmalonate carboxy-lyase (AMMCL)
   2-Aryl-2-methylmalonate + H+ ⇌ 2-Arylpropionate + CO2  (cytosol)
   Genes: WP_001283499.1 or ECPG_RS11325

2. alcophosphamide:NAD+ oxidoreductase (APOR)
   Aldophosphamide + H+ + NADH ⇌ Alcophosphamide + NAD+  (cytosol)
   Genes: ECPG_RS17225 or ECPG_RS21880 or ECPG_RS05280 or WP_000855625.1 or WP_001406584.1 or ECPG_RS01840 or ECPG_RS15920

3. 2-carboxybenzaldehyde dehydrogenase (CBZALDDH)
   H2O + NAD+ + o-Formylbenzoic acid ⇌ 2 H+ + NADH + Phthalate  (cytosol)
   Genes: WP_000799956.1 or WP_001289162.1 or ECPG_RS06050

4. Cyclohexylamine:oxygen oxidoreductase (deaminating) (CHAOR)
   Cyclohexylamine + H2O + O2 → Cyclohexanone + Hydrogen peroxide + Ammonium  (cytosol)
   Genes: WP_001094505.1 or ECPG_RS10375

5. (1-Hydroxycyclohexan-1-yl)acetyl-CoA cyclohexanone-lyase (HCHACHL)
   (1-Hydroxycyclohexan-1-yl)acetyl-CoA ⇌ Acetyl-CoA + Cyclohexanone + H+  (cytosol)
   Genes: ECPG_RS21755 or WP_001013499.1

6. cyclic-imide amidohydrolase (decyclicizing) (CIAH)
   H2O + 2,5-Pyrroledione ⇌ H+ + Maleamate  (cytosol)
   Genes: WP_024186349.1

7. cis-3-Chloro-2-propene-1-ol:NAD+ oxidoreductase (CLPOR)
   cis-3-Chloro-2-propene-1-ol + NAD+ ⇌ cis-3-Chloroallyl aldehyde + H+ + NADH  (cytosol)
   Genes: ECPG_RS01840 or ECPG_RS15920 or ECPG_RS17225 or ECPG_RS21880 or ECPG_RS05280 or WP_000855625.1 or WP_001406584.1

8. Cephalosporin-C acetylhdrolase (CSPRNAH)
   Cephalosporin C + H2O ⇌ Acetate + Deacetylcephalosporin C + H+  (cytosol)
   Genes: WP_001296987.1

9. Malonyl-CoA:3,4-dichloroaniline N-malonyltransferase (DCAMT)
   3,4-Dichloroaniline + Malonyl-CoA ⇌ N-(3,4-Dichlorophenyl)-malonamate + CoA  (cytosol)
   Genes: WP_000187899.1 or ECPG_RS15995

10. Dichloromethane chloride-lyase (chloride-hydrolysing) (DCMTHCL)
   Dichloromethane + H2O ⇌ 2 Hydrochloric Acid + formaldehyde  (cytosol)
   Genes: ECPG_RS07820 or ECPG_RS04175 or WP_000281680.1

11. formaldehyde:NAD+ oxidoreductase (mycothiol-formylating) (FALDOR)
   formaldehyde + Mycothiol + NAD+ ⇌ H+ + NADH + S-Formylmycothiol  (cytosol)
   Genes: WP_000799956.1 or ECPG_RS06050 or WP_001289162.1

12. 5,6-dihydro-5-fluorouracil amidohydrolase (DHFUAH)
   5,6-Dihydro-5-fluorouracil + H2O ⇌ alpha-Fluoro-beta-ureidopropionic acid + H+  (cytosol)
   Genes: ECPG_RS02430

13. 5-deoxy-5-fluorocytidine aminohydrolase (DOFCAH)
   5-Deoxy-5-fluorocytidine + H2O + H+ ⇌ 5-Deoxy-5-fluorouridine + Ammonium  (cytosol)
   Genes: ECPG_RS20940

14. N-Formimino-L-aspartate iminohydrolase (FASPIH)
   H2O + N-Formimino-L-aspartate ⇌ N-Formyl-L-aspartate + Ammonium  (cytosol)
   Genes: ECPG_RS21005

15. ATP:5-fluorodeoxyuridine 5-phosphotransferase (FDOUPT)
   5-Fluorodeoxyuridine + ATP ⇌ 5-Fluorodeoxyuridine monophosphate + ADP  (cytosol)
   Genes: WP_001173673.1

16. ATP:5-fluorouridine 5-phosphotransferase (FUDNPT)
   5-Fluorouridine + ATP ⇌ 5-Fluorouridine monophosphate + ADP  (cytosol)
   Genes: WP_000808376.1 or ECPG_RS09390

17. 5-fluorouridine monophosphate:diphosphate phospho-alpha-D-ribosyl-transferase (FUMNPRT)
   5-Fluorouracil + H+ + 5-Phospho-alpha-D-ribose 1-diphosphate ⇌ 5-Fluorouridine monophosphate + Diphosphate  (cytosol)
   Genes: ECPG_RS11845 or WP_000334220.1

18. ATP:guanidinoethyyl-methyl-phosphate phosphotransferase (GEMPPT)
   ATP + Guanidinoethyl methyl phosphate ⇌ ADP + H+ + N-Phosphoguanidinoethyl methyl phosphate  (cytosol)
   Genes: ECPG_RS10745 or WP_000529576.1

19. 4-Hydroxybenzoylformate carboxy-lyase (HBZLFCL)
   4-Hydroxybenzoylformate + H+ ⇌ 4-Hydroxybenzaldehyde (iJN746) + CO2  (cytosol)
   Genes: ECPG_RS14505

20. Trichloroethanol:NAD+ Oxidoreductase (HMR_7038), EC 1.1.1.1
   Chloral Hydrate + H+ + NADH → Trichloroethanol + H2O + NAD+  (cytosol)
   Genes: WP_001406584.1 or WP_000855625.1 or ECPG_RS21880 or ECPG_RS05280 or ECPG_RS17225 or ECPG_RS15920 or ECPG_RS01840

21. 4-Hydroxymethylsalicylaldehyde: NAD+ Oxidoreductase (HMSALDOR)
   2-Hydroxy-4-hydroxymethyl-benzaldehyde + H2O + NAD+ ⇌ 4-Hydroxymethylsalicylate + 2 H+ + NADH  (cytosol)
   Genes: ECPG_RS06050 or WP_001289162.1 or WP_000799956.1

22. 1-Hydroxy-2-naphthaldehyde: NAD+ Oxidoreductase (HNALDOR)
   1-Hydroxy-2-naphthaldehyde + H2O + NAD+ ⇌ 1-Hydroxy-2-naphthoate + 2 H+ + NADH  (cytosol)
   Genes: WP_001289162.1 or ECPG_RS06050 or WP_000799956.1

23. 2-hydroxy-6-oxocyclohexane-1-carbonyl-CoA hydrolase (decyclizing) (HOCHCCOAH)
   6-Oxo-2-hydroxycyclohexane-1-carboxyl-CoA + H2O ⇌ 3-Hydroxypimelyl-CoA + H+  (cytosol)
   Genes: ECPG_RS12560 or ECPG_RS21740

24. 4-hydroxy-5-phenyltetrahydro-1,3-oxazin-2-one:NAD+ oxidoreductase (HPTHOOR)
   4-Hydroxy-5-phenyltetrahydro-1,3-oxazin-2-one + NAD+ ⇌ 5-Phenyl-1,3-oxazinane-2,4-dione + H+ + NADH  (cytosol)
   Genes: WP_000855625.1 or WP_001406584.1 or ECPG_RS17225 or ECPG_RS05280 or ECPG_RS21880 or ECPG_RS01840 or ECPG_RS15920

25. 3-Isopropylbut-3-enoyl-CoA thioesterase (IPBET)
   3-Isopropylbut-3-enoyl-CoA + H2O ⇌ 3-Isopropylbut-3-enoic acid + CoA + 2 H+  (cytosol)
   Genes: ECPG_RS21740 or ECPG_RS12560

26. 2-Ketocyclohexane-1-carboxyl-CoA Hydrolase (KCHCCOAH)
   2-Oxocyclohexane-1-carbonyl-CoA + H2O ⇌ 2 H+ + Pimeloyl-CoA  (cytosol)
   Genes: ECPG_RS21740 or ECPG_RS12560

27. ATP:5-methyldeoxycytidine-5-phosphate phosphotransferase (MDOCPPT)
   ATP + Deoxy-5-methylcytidylate ⇌ 5-Methyldeoxycytidine diphosphate + ADP  (cytosol)
   Genes: WP_000224573.1

28. 3-Methylsalicylaldehyde: NAD+ Oxidoreductase (MSALDOR)
   H2O + 2-Hydroxy-3-methylbenzaldehyde + NAD+ ⇌ 3-Methylsalicylate + 2 H+ + NADH  (cytosol)
   Genes: WP_001289162.1 or ECPG_RS06050 or WP_000799956.1

29. 1-Naphthaldehyde: NAD+ Oxidoreductase (NPTHALDOR)
   1-Naphthaldehyde + H2O + NAD+ ⇌ alpha-Naphthoic acid + 2 H+ + NADH  (cytosol)
   Genes: WP_000799956.1 or WP_001289162.1 or ECPG_RS06050

30. 2-Naphthaldehyde: NAD+ Oxidoreductase (NPTHLTOR)
   2-Naphthaldehyde + H2O + NAD+ ⇌ beta-Naphthoic acid + 2 H+ + NADH  (cytosol)
   Genes: WP_001289162.1 or ECPG_RS06050 or WP_000799956.1

31. Penicillin hydrolase (PCNH)
   H2O + Penicillin ⇌ H+ + Penicilloic acid  (cytosol)
   Genes: ECPG_RS02430

32. Penicillin G Hydrolase (PNCLNH)
   H2O + Penicillin G → Benzylpenicilloic acid + H+  (cytosol)
   Genes: ECPG_RS02430

33. 2-phenyl-1,3-propanediol monocarbamate:NAD+ oxidoreductase (PPDMCOR)
   2-Phenyl-1,3-propanediol monocarbamate + NAD+ ⇌ 3-Carbamoyl-2-phenylpropionaldehyde + H+ + NADH  (cytosol)
   Genes: ECPG_RS15920 or ECPG_RS01840 or WP_001406584.1 or WP_000855625.1 or ECPG_RS05280 or ECPG_RS21880 or ECPG_RS17225

34. trans-3-Chloro-2-propene-1-ol:NAD+ oxidoreductase (TCLPOR)
   NAD+ + trans-3-Chloro-2-propene-1-ol ⇌ H+ + NADH + trans-3-Chloroallyl aldehyde  (cytosol)
   Genes: WP_001406584.1 or WP_000855625.1 or ECPG_RS21880 or ECPG_RS05280 or ECPG_RS17225 or ECPG_RS15920 or ECPG_RS01840

35. 6-thioinosine 5-monophosphate:NAD+ oxidoreductase (TIMNPOR)
   6-Thioinosine 5-monophosphate + H2O + NAD+ ⇌ 6-Thioxanthine 5-monophosphate + H+ + NADH  (cytosol)
   Genes: WP_001299507.1

36. ATP:viomycin O-phosphotransferase (VMCNPT)
   ATP + Viomycin ⇌ ADP + H+ + O-Phosphoviomycin  (cytosol)
   Genes: WP_000002907.1 or ECPG_RS02950

Genes: WP_001283499.1, ECPG_RS11325, ECPG_RS17225, ECPG_RS21880, ECPG_RS05280, WP_000855625.1, WP_001406584.1, ECPG_RS01840, ECPG_RS15920, WP_000799956.1, WP_001289162.1, ECPG_RS06050, WP_001094505.1, ECPG_RS10375, WP_024186349.1, WP_001296987.1, WP_000187899.1, ECPG_RS15995, ECPG_RS07820, ECPG_RS04175, WP_000281680.1, ECPG_RS02430, ECPG_RS20940, ECPG_RS21005, WP_001173673.1, WP_000808376.1, ECPG_RS09390, ECPG_RS11845, WP_000334220.1, ECPG_RS10745, WP_000529576.1, ECPG_RS14505, ECPG_RS21755, WP_001013499.1, ECPG_RS12560, ECPG_RS21740, WP_000224573.1, WP_001299507.1, WP_000002907.1, ECPG_RS02950